Butanoate metabolism in Lactiplantibacillus plantarum
Subsystem of Lactobacillus plantarum strain DSM 13273 (Tjmoutinho/Lactobacillus), a genome-scale metabolic model of Lactiplantibacillus plantarum. It holds 3 reactions and 2 genes.
The model file names no subsystems; reactions are grouped by the subsystem or pathway that their identifiers have in BiGG, VMH, KEGG or MetaCyc, so a group may be only a fragment of its pathway.

1. (R,R)-Butane-2,3-diol:NAD+ oxidoreductase, EC 1.1.1.4
   NAD + BDOH <=> NADH + H+ + ACTN  (cytosol)
   Genes: 1590_._166_._peg_._2207

2. (R)-Acetoin racemase, EC 5.1.2.4
   ACTN <=> (S)-Acetoin  (cytosol)
   Genes: 1590_._166_._peg_._3044

3. Acetoin:NAD+ oxidoreductase, EC 1.1.1.-, 1.1.1.304, 1.1.1.5
   NAD + ACTN <=> NADH + H+ + DTYL  (cytosol)
   Genes: 1590_._166_._peg_._2207